Mycoplasmoidaceae_MAG_01__testmultiplegenomes_RAST_fbamodel_SEED_model (TheMEMOLab/SalmonMicrobialGenomeAtlas_SMGA), a genome-scale metabolic model of an organism or community that the file does not name: subsystems with one or two reactions
The model file names no subsystems; reactions are grouped by the subsystem or pathway that their identifiers have in BiGG, VMH, KEGG or MetaCyc, so a group may be only a fragment of its pathway.

Taurine and hypotaurine metabolism
1. ATP:acetate phosphotransferase, EC 2.7.2.1, 2.7.2.15
   ATP + Acetate <-> ADP + Acetylphosphate  (cytosol_0)
   Genes: Mycoplasmoidaceae_MAG_01__testmultiplegenomes.RAST.CDS.987 or Mycoplasmoidaceae_MAG_01__testmultiplegenomes.RAST.CDS.986 or Mycoplasmoidaceae_MAG_01__testmultiplegenomes.RAST.CDS.985

Glycerophospholipid metabolism
1. sn-Glycerol-3-phosphate:NADP+ 2-oxidoreductase, EC 1.1.1.94
   NADP + Glycerol-3-phosphate <-> NADPH + H+ + Glycerone-phosphate  (cytosol_0)
   Genes: Mycoplasmoidaceae_MAG_01__testmultiplegenomes.RAST.CDS.440
2. sn-Glycerol-3-phosphate:NAD+ 2-oxidoreductase, EC 1.1.1.8, 1.1.1.94
   NAD + Glycerol-3-phosphate <-> NADH + H+ + Glycerone-phosphate  (cytosol_0)
   Genes: Mycoplasmoidaceae_MAG_01__testmultiplegenomes.RAST.CDS.440

Riboflavin metabolism
1. ATP:riboflavin 5'-phosphotransferase, EC 2.7.1.26
   ATP + Riboflavin <-> ADP + FMN + H+  (cytosol_0)
   Genes: Mycoplasmoidaceae_MAG_01__testmultiplegenomes.RAST.CDS.801
2. ATP:FMN adenylyltransferase, EC 2.7.7.2
   ATP + FMN -> PPi + FAD  (cytosol_0)
   Genes: Mycoplasmoidaceae_MAG_01__testmultiplegenomes.RAST.CDS.801

Carbon fixation in photosynthetic organisms
1. Sedoheptulose 1,7-bisphosphate D-glyceraldehyde-3-phosphate-lyase, EC 4.1.2.-, 4.1.2.13
   Sedoheptulose 1,7-bisphosphate <-> Glycerone-phosphate + D-Erythrose4-phosphate  (cytosol_0)
   Genes: Mycoplasmoidaceae_MAG_01__testmultiplegenomes.RAST.CDS.943 or Mycoplasmoidaceae_MAG_01__testmultiplegenomes.RAST.CDS.942
2. D Fructose 6 phosphate D glyceraldehyde 3 phosphate glycolaldehyde transferase, EC 2.2.1.1
   D-fructose-6-phosphate + Glyceraldehyde3-phosphate <-> D-Xylulose5-phosphate + D-Erythrose4-phosphate  (cytosol_0)
   Genes: Mycoplasmoidaceae_MAG_01__testmultiplegenomes.RAST.CDS.690

Fructose and mannose metabolism
1. D-Fructose 1-phosphate D-glyceraldehyde-3-phosphate-lyase, EC 4.1.2.13
   D-fructose-1-phosphate <-> Glycerone-phosphate + D-Glyceraldehyde  (cytosol_0)
   Genes: Mycoplasmoidaceae_MAG_01__testmultiplegenomes.RAST.CDS.942 or Mycoplasmoidaceae_MAG_01__testmultiplegenomes.RAST.CDS.943
2. ATP:D-fructose-1-phosphate 6-phosphotransferase, EC 2.7.1.56
   ATP + D-fructose-1-phosphate -> ADP + H+ + D-fructose-1,6-bisphosphate  (cytosol_0)
   Genes: Mycoplasmoidaceae_MAG_01__testmultiplegenomes.RAST.CDS.1054

ATP biosynthesis
1. F1 ATPase, EC 3.6.3.14, 7.1.2.2
   ADP [cytosol_0] + Phosphate [cytosol_0] + 4 H+ [extracellular_0] <-> H2O [cytosol_0] + ATP [cytosol_0] + 3 H+ [cytosol_0]
   Genes: Mycoplasmoidaceae_MAG_01__testmultiplegenomes.RAST.CDS.557 or ((Mycoplasmoidaceae_MAG_01__testmultiplegenomes.RAST.CDS.560 or Mycoplasmoidaceae_MAG_01__testmultiplegenomes.RAST.CDS.561) and Mycoplasmoidaceae_MAG_01__testmultiplegenomes.RAST.CDS.564 and Mycoplasmoidaceae_MAG_01__testmultiplegenomes.RAST.CDS.565)

sedoheptulose bisphosphate bypass
1. ATP:Sedoheptulose 7-phosphate 1-phosphotransferase, EC 2.7.1.11
   ATP + Sedoheptulose7-phosphate -> ADP + H+ + Sedoheptulose 1,7-bisphosphate  (cytosol_0)
   Genes: Mycoplasmoidaceae_MAG_01__testmultiplegenomes.RAST.CDS.874 or Mycoplasmoidaceae_MAG_01__testmultiplegenomes.RAST.CDS.873

methanogenesis from H2 and CO2
1. rxn46184_c0, EC 1.2.7.12
   H2O + Formyl-methanofurans + 2 Oxidizedferredoxin <-> CO2 + H+ + Methanofurans + 2 Reducedferredoxin  (cytosol_0)
   Genes: Mycoplasmoidaceae_MAG_01__testmultiplegenomes.RAST.CDS.495 or Mycoplasmoidaceae_MAG_01__testmultiplegenomes.RAST.CDS.496

Pyruvate metabolism
1. Acetyl-CoA:formate C-acetyltransferase, EC 2.3.1.54
   Pyruvate + CoA -> Formate + Acetyl-CoA  (cytosol_0)
   Genes: unknown gene

Nitrogen metabolism
1. carbamate hydro-lyase, EC 3.5.1.110, 4.2.1.104
   2 H+ + Carbamate -> CO2 + NH3  (cytosol_0)
   Genes: unknown gene

Arginine and proline metabolism
1. L-glutamate 5-semialdehyde dehydratase (spontaneous)
   L-Glutamate5-semialdehyde -> H2O + H+ + 1-Pyrroline-5-carboxylate  (cytosol_0)
   Genes: unknown gene

Glycine, serine and threonine metabolism
1. 5,10-Methylenetetrahydrofolate:glycine hydroxymethyltransferase, EC 2.1.2.1
   H2O + Glycine + 5-10-Methylenetetrahydrofolate <-> L-Serine + Tetrahydrofolate  (cytosol_0)
   Genes: Mycoplasmoidaceae_MAG_01__testmultiplegenomes.RAST.CDS.460

Valine, leucine and isoleucine degradation
1. 2 methylpropanoyl CoA enzyme N6 dihydrolipoyllysine S 2 methylpropanoyltransferase, EC 2.3.1.168
   Dihydrolipoamide + Isobutyryl-CoA <-> CoA + S-(2-Methylpropionyl)-dihydrolipoamide  (cytosol_0)
   Genes: Mycoplasmoidaceae_MAG_01__testmultiplegenomes.RAST.CDS.833

superpathway of phospholipid biosynthesis I (bacteria)
1. acyl CoA sn glycerol 3 phosphate 1 O acyltransferase, EC 2.3.1.15
   Glycerol-3-phosphate + strcoa -> CoA + 1-octadecanoyl-sn-glycerol 3-phosphate  (cytosol_0)
   Genes: Mycoplasmoidaceae_MAG_01__testmultiplegenomes.RAST.CDS.520

Pentose and glucuronate interconversions
1. UTP:alpha-D-glucose-1-phosphate uridylyltransferase, EC 2.7.7.9
   UTP + Glucose-1-phosphate -> PPi + UDP-glucose  (cytosol_0)
   Genes: Mycoplasmoidaceae_MAG_01__testmultiplegenomes.RAST.CDS.740 or Mycoplasmoidaceae_MAG_01__testmultiplegenomes.RAST.CDS.741

Lipoic acid metabolism
1. ATP:lipoate adenylyltransferase, EC 2.7.7.63
   ATP + Lipoate -> PPi + Lipoyl-AMP  (cytosol_0)
   Genes: Mycoplasmoidaceae_MAG_01__testmultiplegenomes.RAST.CDS.837
2. ATP:lipoate adenylyltransferase, EC 2.7.7.63
   ATP + (R)-Lipoic acid -> PPi + Lipoyl-AMP  (cytosol_0)
   Genes: Mycoplasmoidaceae_MAG_01__testmultiplegenomes.RAST.CDS.837

Lysine degradation
1. 6-Amino-2-oxohexanoate cyclation
   2-Oxo-6-aminocaproate -> H2O + H+ + delta1-Piperideine-2-carboxylate  (cytosol_0)
   Genes: unknown gene

Alanine, aspartate and glutamate metabolism
1. Carbon dioxide ammonia ligase ADP forming carbamate phosphorylating, EC 6.3.4.16, 6.3.4.16-
   H2O + 2 ATP + CO2 + NH3 -> 2 ADP + Phosphate + 3 H+ + Carbamoylphosphate  (cytosol_0)
   Genes: Mycoplasmoidaceae_MAG_01__testmultiplegenomes.RAST.CDS.30 or Mycoplasmoidaceae_MAG_01__testmultiplegenomes.RAST.CDS.31
2. L-glutamate:NAD+ oxidoreductase (transaminating), EC 1.4.1.14
   NAD + 2 L-Glutamate -> H+ + 2-Oxoglutarate + L-Glutamine + NADH  (cytosol_0)
   Genes: unknown gene

Valine, leucine and isoleucine biosynthesis
1. 2-Oxo-4-methyl-3-carboxypentanoate decarboxylation
   H+ + 2-isopropyl-3-oxosuccinate -> CO2 + 4MOP  (cytosol_0)
   Genes: unknown gene

Tryptophan metabolism
1. rxn02989
   2-Amino-3-carboxymuconate semialdehyde -> H2O + Quinolinate  (cytosol_0)
   Genes: unknown gene

Thiamine metabolism
1. 1-Deoxy-D-xylulose-5-phosphate pyruvate-lyase (carboxylating), EC 2.2.1.7
   Pyruvate + H+ + Glyceraldehyde3-phosphate -> CO2 + 1-deoxy-D-xylulose5-phosphate  (cytosol_0)
   Genes: Mycoplasmoidaceae_MAG_01__testmultiplegenomes.RAST.CDS.57
2. ATP thiamine diphosphotransferase, EC 2.7.6.2
   ATP + Thiamin -> TPP + AMP + H+  (cytosol_0)
   Genes: unknown gene

L-lysine degradation VII
1. RXN-8243
   H2O2 + 2-Oxo-6-aminocaproate -> H2O + CO2 + 5-Aminopentanoate  (cytosol_0)
   Genes: unknown gene

pyruvate fermentation to acetate and lactate I
1. pyruvate:NAD+ 2-oxidoreductase (CoA-acetylating), EC 1.2.1.-, 1.2.1.M10, 1.2.4.1
   NAD + CoA + Pyruvate -> NADH + CO2 + Acetyl-CoA  (cytosol_0)
   Genes: (Mycoplasmoidaceae_MAG_01__testmultiplegenomes.RAST.CDS.829 or Mycoplasmoidaceae_MAG_01__testmultiplegenomes.RAST.CDS.830) or (Mycoplasmoidaceae_MAG_01__testmultiplegenomes.RAST.CDS.832 or Mycoplasmoidaceae_MAG_01__testmultiplegenomes.RAST.CDS.831) or Mycoplasmoidaceae_MAG_01__testmultiplegenomes.RAST.CDS.835

methylerythritol phosphate pathway I
1. rxn43581_c0, EC 1.17.7.3
   H2O + 1-Hydroxy-2-methyl-2-butenyl 4-diphosphate + Oxidized-flavodoxins <-> 2 H+ + 2-C-methyl-D-erythritol2-4-cyclodiphosphate + Reduced-flavodoxins  (cytosol_0)
   Genes: Mycoplasmoidaceae_MAG_01__testmultiplegenomes.RAST.CDS.1027

iron reduction and absorption
1. Fe2 plus NAD plus oxidoreductase, EC 1.16.1.7
   H+ + NAD + 2 Fe2+ <-> NADH + 2 fe3  (cytosol_0)
   Genes: unknown gene

Pantothenate and CoA biosynthesis
1. CoA:apo-[acyl-carrier-protein] pantetheinephosphotransferase, EC 2.7.8.-, 2.7.8.7
   CoA + apo-ACP -> ACP + Adenosine 3-5-bisphosphate  (cytosol_0)
   Genes: unknown gene

Lipid A-core biosynthesis (E. coli K-12)
1. heptosyltransferase I (LPS core synthesis), EC 2.4.-.-
   ADP-L-glycero-D-manno-heptose + kdo2-lipid a + 3 H+ -> heptosyl-kdo2-lipidA + ADP  (cytosol_0)
   Genes: unknown gene
2. heptosyltransferase II (LPS core synthesis), EC 2.-.-.-
   heptosyl-kdo2-lipidA + ADP-L-glycero-D-manno-heptose -> ADP + heptosyl-heptosyl-kdo2-lipidA  (cytosol_0)
   Genes: unknown gene

Vitamin B6 metabolism
1. ATP:pyridoxal 5'-phosphotransferase, EC 2.7.1.35
   ATP + Pyridoxal -> Pyridoxal phosphate + ADP + H+  (cytosol_0)
   Genes: unknown gene

superpathway of chorismate metabolism
1. 1,4-dihydroxy-2-naphthoate octaprenyltransferase, EC 2.5.1.74
   Farnesylfarnesylgeraniol + 1-4-Dihydroxy-2-naphthoate -> CO2 + 2-Demethylmenaquinol 8 + PPi  (cytosol_0)
   Genes: unknown gene

(aminomethyl)phosphonate degradation
1. diphosphate phosphohydrolase, EC 3.6.1.1
   H2O + PPi -> H+ + 2 Phosphate  (cytosol_0)
   Genes: unknown gene